phaeogem Ectocarpus sp3 FEMALE: glycine cleavage
Organism: Ectocarpus
3 reactions and 10 genes.

- glycine + a [glycine-cleavage complex H protein] N6-[(R)-lipoyl]-L-lysine + H+ <=> a [glycine-cleavage complex H protein] N6-aminomethyldihydrolipoyl-L-lysine + CO2 in the cytosol. glycine dehydrogenase (decarboxylating), encoded by (Ecto_sp3_F_contig897_17134_1) or (Ecto_sp3_F_contig1163_1375_1) or (Ecto_sp3_F_contig5613_13418_1) or (Ecto_sp3_F_contig1223_1796_1).
- a [glycine-cleavage complex H protein] N6-aminomethyldihydrolipoyl-L-lysine + a tetrahydrofolate <=> a [glycine-cleavage complex H protein] N6-dihydrolipoyl-L-lysine + a 5,10-methylenetetrahydrofolate + ammonium in the cytosol. S-aminomethyldihydrolipoylprotein:(6S)-tetrahydrofolate aminomethyltransferase (ammonia-forming), encoded by (Ecto_sp3_F_contig108_737_1) or (Ecto_sp3_F_contig99_17937_1) or (Ecto_sp3_F_contig898_17145_1).
- a [glycine-cleavage complex H protein] N6-dihydrolipoyl-L-lysine + NAD+ <=> a [glycine-cleavage complex H protein] N6-[(R)-lipoyl]-L-lysine + NADH + H+ in the cytosol. RXN-8629, encoded by (Ecto_sp3_F_contig2178_6559_1) or (Ecto_sp3_F_contig5613_13418_1) or (Ecto_sp3_F_contig664_14704_1) or (Ecto_sp3_F_contig5755_13626_1).

Genes: Ecto_sp3_F_contig897_17134_1, Ecto_sp3_F_contig1163_1375_1, Ecto_sp3_F_contig5613_13418_1, Ecto_sp3_F_contig1223_1796_1, Ecto_sp3_F_contig108_737_1, Ecto_sp3_F_contig99_17937_1, Ecto_sp3_F_contig898_17145_1, Ecto_sp3_F_contig2178_6559_1, Ecto_sp3_F_contig664_14704_1, Ecto_sp3_F_contig5755_13626_1